The Consensus Genome-Scale Metabolic Model of Yeast (hongzhonglu/digital_cell_course): Transport [c, gm]
Organism: Saccharomyces cerevisiae S288C
6 reactions.

1. H2O transport, cytoplasm-Golgi membrane (r_3662)
   H2O [cytoplasm] ⇌ H2O [Golgi membrane]
   MetaNetX MNXR98641

2. phosphate transport, cytoplasm-Golgi membrane (r_3663)
   phosphate [cytoplasm] ⇌ phosphate [Golgi membrane]
   MetaNetX MNXR102871

3. H+ transport, cytoplasm-Golgi membrane (r_3664)
   H+ [cytoplasm] ⇌ H+ [Golgi membrane]
   MetaNetX MNXR100765

4. carbon dioxide transport, cytoplasm-Golgi membrane (r_3665)
   CO2 [cytoplasm] ⇌ CO2 [Golgi membrane]
   MetaNetX MNXR96810

5. ATP transport, cytoplasm-Golgi membrane (r_3666)
   ATP [cytoplasm] ⇌ ATP [Golgi membrane]
   MetaNetX MNXR96140

6. ADP transport, cytoplasm-Golgi membrane (r_3667)
   ADP [cytoplasm] ⇌ ADP [Golgi membrane]
   MetaNetX MNXR95484